# Biosynthesis of secondary metabolites - Rubrobacter radiotolerans (part 1 of 3)
KEGG pathway rrd01110
Organism: Rubrobacter radiotolerans (Prokaryotes > Bacteria > Actinomycetota > Rubrobacter)
Projected from a reference pathway through KEGG orthologs, so not all of it need apply to this organism.
Class: Pathway map

## Histidine biosynthesis, PRPP => histidine (module M00026, complete in this genome)
1) 5-Phospho-alpha-D-ribose 1-diphosphate <=> 1-(5-Phospho-D-ribosyl)-ATP. 1-(5-Phospho-D-ribosyl)-ATP + Diphosphate <=> ATP + 5-Phospho-alpha-D-ribose 1-diphosphate (R01071, EC 2.4.2.17). Catalysed by ATP phosphoribosyltransferase: RradSPS_1090; ATP phosphoribosyltransferase regulatory subunit: RradSPS_1089.
2) 1-(5-Phospho-D-ribosyl)-ATP <=> Phosphoribosyl-AMP. 1-(5-Phospho-D-ribosyl)-ATP + H2O <=> Phosphoribosyl-AMP + Diphosphate (R04035, EC 3.6.1.31). Catalysed by phosphoribosyl-AMP cyclohydrolase / phosphoribosyl-ATP pyrophosphohydrolase: RradSPS_1903.
3) Phosphoribosyl-AMP <=> 5-(5-Phospho-D-ribosylaminoformimino)-1-(5-phosphoribosyl)-imidazole-4-carboxamide. Phosphoribosyl-AMP + H2O <=> 5-(5-Phospho-D-ribosylaminoformimino)-1-(5-phosphoribosyl)-imidazole-4-carboxamide (R04037, EC 3.5.4.19). Catalysed by phosphoribosyl-AMP cyclohydrolase / phosphoribosyl-ATP pyrophosphohydrolase: RradSPS_1903.
4) 5-(5-Phospho-D-ribosylaminoformimino)-1-(5-phosphoribosyl)-imidazole-4-carboxamide <=> N-(5'-Phospho-D-1'-ribulosylformimino)-5-amino-1-(5''-phospho-D-ribosyl)-4-imidazolecarboxamide (R04640, EC 5.3.1.16). Catalysed by phosphoribosylformimino-5-aminoimidazole carboxamide ribotide isomerase: RradSPS_1096.
5) N-(5'-Phospho-D-1'-ribulosylformimino)-5-amino-1-(5''-phospho-D-ribosyl)-4-imidazolecarboxamide <=> D-erythro-1-(Imidazol-4-yl)glycerol 3-phosphate. N-(5'-Phospho-D-1'-ribulosylformimino)-5-amino-1-(5''-phospho-D-ribosyl)-4-imidazolecarboxamide + L-Glutamine <=> D-erythro-1-(Imidazol-4-yl)glycerol 3-phosphate + 1-(5'-Phosphoribosyl)-5-amino-4-imidazolecarboxamide + L-Glutamate (R04558, EC 4.3.2.10). Catalysed by imidazole glycerol-phosphate synthase subunit HisF: RradSPS_1904; imidazole glycerol-phosphate synthase subunit HisH: RradSPS_1095.
6) D-erythro-1-(Imidazol-4-yl)glycerol 3-phosphate <=> 3-(Imidazol-4-yl)-2-oxopropyl phosphate. D-erythro-1-(Imidazol-4-yl)glycerol 3-phosphate <=> 3-(Imidazol-4-yl)-2-oxopropyl phosphate + H2O (R03457, EC 4.2.1.19). Catalysed by imidazoleglycerol-phosphate dehydratase: RradSPS_1093.
7) 3-(Imidazol-4-yl)-2-oxopropyl phosphate <=> L-Histidinol phosphate. L-Histidinol phosphate + 2-Oxoglutarate <=> 3-(Imidazol-4-yl)-2-oxopropyl phosphate + L-Glutamate (R03243, EC 2.6.1.9). Catalysed by histidinol-phosphate aminotransferase: RradSPS_0828, RradSPS_2159.
8) L-Histidinol phosphate <=> L-Histidinol. L-Histidinol phosphate + H2O <=> L-Histidinol + Orthophosphate (R03013, EC 3.1.3.15). Catalysed by histidinol-phosphatase (PHP family): RradSPS_2118; histidinol-phosphatase: RradSPS_2173.
9) L-Histidinol <=> L-Histidinal. L-Histidinol + NAD+ <=> L-Histidinal + NADH + H+ (R03012, EC 1.1.1.23). Catalysed by histidinol dehydrogenase: RradSPS_1091.
10) L-Histidinal <=> L-Histidine. L-Histidinal + H2O + NAD+ <=> L-Histidine + NADH + H+ (R01163, EC 1.1.1.23). Catalysed by histidinol dehydrogenase: RradSPS_1091.

## Menaquinone biosynthesis, chorismate (+ polyprenyl-PP) => menaquinol (module M00116, complete in this genome)
1) Chorismate <=> Isochorismate (R01717, EC 5.4.4.2). Catalysed by menaquinone-specific isochorismate synthase: RradSPS_2316.
2) Isochorismate <=> 2-Succinyl-5-enolpyruvyl-6-hydroxy-3-cyclohexene-1-carboxylate. Isochorismate + 2-Oxoglutarate <=> 2-Succinyl-5-enolpyruvyl-6-hydroxy-3-cyclohexene-1-carboxylate + CO2 (R08165, EC 2.2.1.9). Catalysed by 2-succinyl-5-enolpyruvyl-6-hydroxy-3-cyclohexene-1-carboxylate synthase: RradSPS_2315.
3) 2-Succinyl-5-enolpyruvyl-6-hydroxy-3-cyclohexene-1-carboxylate <=> (1R,6R)-6-Hydroxy-2-succinylcyclohexa-2,4-diene-1-carboxylate. 2-Succinyl-5-enolpyruvyl-6-hydroxy-3-cyclohexene-1-carboxylate <=> (1R,6R)-6-Hydroxy-2-succinylcyclohexa-2,4-diene-1-carboxylate + Pyruvate (R08166, EC 4.2.99.20). Catalysed by 2-succinyl-6-hydroxy-2,4-cyclohexadiene-1-carboxylate synthase: RradSPS_2312.
4) (1R,6R)-6-Hydroxy-2-succinylcyclohexa-2,4-diene-1-carboxylate <=> 2-Succinylbenzoate. 2-Succinylbenzoate + H2O <=> (1R,6R)-6-Hydroxy-2-succinylcyclohexa-2,4-diene-1-carboxylate (R04031, EC 4.2.1.113). Catalysed by o-succinylbenzoate synthase: RradSPS_2310.
5) 2-Succinylbenzoate <=> 2-Succinylbenzoyl-CoA. ATP + 2-Succinylbenzoate + CoA <=> AMP + Diphosphate + 2-Succinylbenzoyl-CoA (R04030, EC 6.2.1.26). Catalysed by o-succinylbenzoate---CoA ligase: RradSPS_2309.
6) 2-Succinylbenzoyl-CoA <=> 1,4-Dihydroxy-2-naphthoyl-CoA. 2-Succinylbenzoyl-CoA <=> 1,4-Dihydroxy-2-naphthoyl-CoA + H2O (R07263, EC 4.1.3.36). Catalysed by naphthoate synthase: RradSPS_2311.
7) 1,4-Dihydroxy-2-naphthoyl-CoA <=> 1,4-Dihydroxy-2-naphthoate. 1,4-Dihydroxy-2-naphthoyl-CoA + H2O <=> 1,4-Dihydroxy-2-naphthoate + CoA (R07262, EC 3.1.2.28). Catalysed by 1,4-dihydroxy-2-naphthoyl-CoA hydrolase: RradSPS_2535.
8) 1,4-Dihydroxy-2-naphthoate + all-trans-Polyprenyl diphosphate <=> Demethylmenaquinol. all-trans-Polyprenyl diphosphate + 1,4-Dihydroxy-2-naphthoate <=> Demethylmenaquinol + Diphosphate + CO2 (R10757, EC 2.5.1.74). Catalysed by 1,4-dihydroxy-2-naphthoate polyprenyltransferase: RradSPS_1746.
9) Demethylmenaquinol <=> Menaquinol. Demethylmenaquinol + S-Adenosyl-L-methionine <=> Menaquinol + S-Adenosyl-L-homocysteine (R09736, EC 2.1.1.163). Catalysed by demethylmenaquinone methyltransferase / 2-methoxy-6-polyprenyl-1,4-benzoquinol methylase: RradSPS_1751.

## Lysine biosynthesis, DAP aminotransferase pathway, aspartate => lysine (module M00527, complete in this genome)
1) L-Aspartate <=> 4-Phospho-L-aspartate. ATP + L-Aspartate <=> ADP + 4-Phospho-L-aspartate (R00480, EC 2.7.2.4). Catalysed by aspartate kinase: RradSPS_1048, RradSPS_2655.
2) 4-Phospho-L-aspartate <=> L-Aspartate 4-semialdehyde. L-Aspartate 4-semialdehyde + Orthophosphate + NADP+ <=> 4-Phospho-L-aspartate + NADPH + H+ (R02291, EC 1.2.1.11). Catalysed by aspartate-semialdehyde dehydrogenase: RradSPS_1050.
3) L-Aspartate 4-semialdehyde <=> (2S,4S)-4-Hydroxy-2,3,4,5-tetrahydrodipicolinate. L-Aspartate 4-semialdehyde + Pyruvate <=> (2S,4S)-4-Hydroxy-2,3,4,5-tetrahydrodipicolinate + H2O (R10147, EC 4.3.3.7). Catalysed by 4-hydroxy-tetrahydrodipicolinate synthase: RradSPS_2656.
4) (2S,4S)-4-Hydroxy-2,3,4,5-tetrahydrodipicolinate <=> 2,3,4,5-Tetrahydrodipicolinate. 2,3,4,5-Tetrahydrodipicolinate + NAD+ + H2O <=> (2S,4S)-4-Hydroxy-2,3,4,5-tetrahydrodipicolinate + NADH + H+ (R04198, EC 1.17.1.8). Catalysed by 4-hydroxy-tetrahydrodipicolinate reductase: RradSPS_2657. Alternatively: 2,3,4,5-Tetrahydrodipicolinate + NADP+ + H2O <=> (2S,4S)-4-Hydroxy-2,3,4,5-tetrahydrodipicolinate + NADPH + H+ (R04199, EC 1.17.1.8). Catalysed by 4-hydroxy-tetrahydrodipicolinate reductase: RradSPS_2657.
5) 2,3,4,5-Tetrahydrodipicolinate <=> LL-2,6-Diaminoheptanedioate. LL-2,6-Diaminoheptanedioate + 2-Oxoglutarate <=> 2,3,4,5-Tetrahydrodipicolinate + L-Glutamate + H2O (R07613, EC 2.6.1.83). Catalysed by LL-diaminopimelate aminotransferase: RradSPS_2674.
6) LL-2,6-Diaminoheptanedioate <=> meso-2,6-Diaminoheptanedioate (R02735, EC 5.1.1.7). Catalysed by diaminopimelate epimerase: RradSPS_2661.
7) meso-2,6-Diaminoheptanedioate <=> L-Lysine. meso-2,6-Diaminoheptanedioate <=> L-Lysine + CO2 (R00451, EC 4.1.1.20). Catalysed by diaminopimelate decarboxylase: RradSPS_2673.

## Tryptophan biosynthesis, chorismate => tryptophan (module M00023, complete in this genome)
1) Chorismate <=> Anthranilate. Chorismate + Ammonia <=> Anthranilate + Pyruvate + H2O (R00985, EC 4.1.3.27). Catalysed by anthranilate synthase component I: RradSPS_1902; anthranilate synthase component II: RradSPS_1880. Alternatively: Chorismate + L-Glutamine <=> Anthranilate + Pyruvate + L-Glutamate (R00986, EC 4.1.3.27). Catalysed by anthranilate synthase component I: RradSPS_1902; anthranilate synthase component II: RradSPS_1880.
2) Anthranilate <=> N-(5-Phospho-D-ribosyl)anthranilate. N-(5-Phospho-D-ribosyl)anthranilate + Diphosphate <=> Anthranilate + 5-Phospho-alpha-D-ribose 1-diphosphate (R01073, EC 2.4.2.18). Catalysed by anthranilate phosphoribosyltransferase: RradSPS_1879.
3) N-(5-Phospho-D-ribosyl)anthranilate <=> 1-(2-Carboxyphenylamino)-1-deoxy-D-ribulose 5-phosphate (R03509, EC 5.3.1.24). Catalysed by phosphoribosylanthranilate isomerase: RradSPS_1873.
4) 1-(2-Carboxyphenylamino)-1-deoxy-D-ribulose 5-phosphate <=> Indoleglycerol phosphate. 1-(2-Carboxyphenylamino)-1-deoxy-D-ribulose 5-phosphate <=> Indoleglycerol phosphate + CO2 + H2O (R03508, EC 4.1.1.48). Catalysed by indole-3-glycerol phosphate synthase: RradSPS_1878.
5) Indoleglycerol phosphate <=> L-Tryptophan. L-Serine + Indoleglycerol phosphate <=> L-Tryptophan + D-Glyceraldehyde 3-phosphate + H2O (R02722, EC 4.2.1.20). Catalysed by tryptophan synthase alpha chain: RradSPS_1871; tryptophan synthase beta chain: RradSPS_1872; tryptophan synthase beta chain: RradSPS_0179.

## Glyoxylate cycle (module M00012, complete in this genome)
1) Acetyl-CoA + Oxaloacetate <=> Citrate. Citrate + CoA <=> Acetyl-CoA + H2O + Oxaloacetate (R00351, EC 2.3.3.1). Catalysed by citrate synthase: RradSPS_1617.
2) Citrate <=> cis-Aconitate. Citrate <=> cis-Aconitate + H2O (R01325, EC 4.2.1.3). Catalysed by aconitate hydratase: RradSPS_2228.
3) cis-Aconitate <=> Isocitrate. Isocitrate <=> cis-Aconitate + H2O (R01900, EC 4.2.1.3). Catalysed by aconitate hydratase: RradSPS_2228.
4) Isocitrate <=> Glyoxylate. Isocitrate <=> Succinate + Glyoxylate (R00479, EC 4.1.3.1). Catalysed by isocitrate/methylisocitrate lyase: RradSPS_1854.
5) Acetyl-CoA + Glyoxylate <=> (S)-Malate. (S)-Malate + CoA <=> Acetyl-CoA + H2O + Glyoxylate (R00472, EC 2.3.3.9). Catalysed by malate synthase: RradSPS_1855.
6) (S)-Malate <=> Oxaloacetate. (S)-Malate + NAD+ <=> Oxaloacetate + NADH + H+ (R00342, EC 1.1.1.37). Catalysed by malate dehydrogenase: RradSPS_1262.

## Threonine biosynthesis, aspartate => homoserine => threonine (module M00018, complete in this genome)
1) L-Aspartate <=> 4-Phospho-L-aspartate. Reaction R00480 (RradSPS_1048, RradSPS_2655), as in step 1 of module M00527.
2) 4-Phospho-L-aspartate <=> L-Aspartate 4-semialdehyde. Reaction R02291 (RradSPS_1050), as in step 2 of module M00527.
3) L-Aspartate 4-semialdehyde <=> L-Homoserine. L-Homoserine + NAD+ <=> L-Aspartate 4-semialdehyde + NADH + H+ (R01773, EC 1.1.1.3). Catalysed by homoserine dehydrogenase: RradSPS_1049. Alternatively: L-Homoserine + NADP+ <=> L-Aspartate 4-semialdehyde + NADPH + H+ (R01775, EC 1.1.1.3). Catalysed by homoserine dehydrogenase: RradSPS_1049.
4) L-Homoserine <=> O-Phospho-L-homoserine. ATP + L-Homoserine <=> ADP + O-Phospho-L-homoserine (R01771, EC 2.7.1.39). Catalysed by homoserine kinase: RradSPS_0226.
5) O-Phospho-L-homoserine <=> L-Threonine. O-Phospho-L-homoserine + H2O <=> L-Threonine + Orthophosphate (R01466, EC 4.2.3.1). Catalysed by threonine synthase: RradSPS_0227.

## Lycopene biosynthesis, geranylgeranyl-PP => lycopene (module M00097, complete in this genome)
1) Geranylgeranyl diphosphate <=> Prephytoene diphosphate. 2 Geranylgeranyl diphosphate <=> Diphosphate + Prephytoene diphosphate (R02065, EC 2.5.1.32). Catalysed by 15-cis-phytoene synthase: RradSPS_0731.
2) Prephytoene diphosphate <=> 15-cis-Phytoene. Prephytoene diphosphate <=> Diphosphate + 15-cis-Phytoene (R04218, EC 2.5.1.32). Catalysed by 15-cis-phytoene synthase: RradSPS_0731.
3) 15-cis-Phytoene <=> 15,9'-dicis-Phytofluene. Reaction R09653. No gene is listed for this step.
4) 15,9'-dicis-Phytofluene <=> 9,15,9'-tricis-zeta-Carotene. Reaction R09654. No gene is listed for this step.
5) 9,15,9'-tricis-zeta-Carotene <=> 9,9'-dicis-zeta-Carotene. Reaction R09655. No gene is listed for this step.
6) 9,9'-dicis-zeta-Carotene <=> 7,9,9'-tricis-Neurosporene. Reaction R09656. No gene is listed for this step.
7) 7,9,9'-tricis-Neurosporene <=> 7,9,7',9'-tetracis-Lycopene. Reaction R09658. No gene is listed for this step.
8) 7,9,7',9'-tetracis-Lycopene <=> Lycopene. Reaction R07512. No gene is listed for this step.
9) From the product of step 2: 15-cis-Phytoene <=> all-trans-Phytofluene. 15-cis-Phytoene + Acceptor <=> all-trans-Phytofluene + Reduced acceptor (R09692, EC 1.3.99.28, 1.3.99.29, 1.3.99.31). Catalysed by phytoene desaturase: RradSPS_0732.
10) all-trans-Phytofluene <=> all-trans-zeta-Carotene. all-trans-Phytofluene + Acceptor <=> all-trans-zeta-Carotene + Reduced acceptor (R04787, EC 1.3.99.28, 1.3.99.29, 1.3.99.31). Catalysed by phytoene desaturase: RradSPS_0732.
11) all-trans-zeta-Carotene <=> all-trans-Neurosporene. all-trans-zeta-Carotene + Reduced acceptor + Oxygen <=> all-trans-Neurosporene + 2 H2O + Acceptor (R04798, EC 1.3.99.26, 1.3.99.28, 1.3.99.31). Catalysed by phytoene desaturase: RradSPS_0732.
12) all-trans-Neurosporene <=> Lycopene. all-trans-Neurosporene + Reduced acceptor + Oxygen <=> Lycopene + Acceptor + 2 H2O (R04800, EC 1.3.99.26, 1.3.99.31). Catalysed by phytoene desaturase: RradSPS_0732.

## Leucine biosynthesis, 2-oxoisovalerate => 2-oxoisocaproate (module M00432, complete in this genome)
1) 3-Methyl-2-oxobutanoic acid + Acetyl-CoA <=> alpha-Isopropylmalate. alpha-Isopropylmalate + CoA <=> Acetyl-CoA + 3-Methyl-2-oxobutanoic acid + H2O (R01213, EC 2.3.3.13). Catalysed by 2-isopropylmalate synthase: RradSPS_0212, RradSPS_0215.
2) alpha-Isopropylmalate <=> (2R,3S)-3-Isopropylmalate. alpha-Isopropylmalate <=> 2-Isopropylmaleate + H2O (R03968, EC 4.2.1.33). Catalysed by 3-isopropylmalate/(R)-2-methylmalate dehydratase large subunit: RradSPS_0140; 3-isopropylmalate/(R)-2-methylmalate dehydratase small subunit: RradSPS_0141. Then: (2R,3S)-3-Isopropylmalate <=> 2-Isopropylmaleate + H2O (R04001, EC 4.2.1.33). Catalysed by 3-isopropylmalate/(R)-2-methylmalate dehydratase large subunit: RradSPS_0140; 3-isopropylmalate/(R)-2-methylmalate dehydratase small subunit: RradSPS_0141.
3) (2R,3S)-3-Isopropylmalate => 4-Methyl-2-oxopentanoate. (2R,3S)-3-Isopropylmalate + NAD+ <=> (2S)-2-Isopropyl-3-oxosuccinate + NADH + H+ (R04426, EC 1.1.1.85). Catalysed by 3-isopropylmalate dehydrogenase: RradSPS_0213. Then: 4-Methyl-2-oxopentanoate + CO2 <=> (2S)-2-Isopropyl-3-oxosuccinate (R01652). Non-enzymatic.

## dTDP-L-Rha biosynthesis, Glc-1P => dTDP-L-Rha (module M00793, complete in this genome)
1) D-Glucose 1-phosphate <=> dTDP-glucose. dTTP + D-Glucose 1-phosphate <=> Diphosphate + dTDP-glucose (R02328, EC 2.7.7.24). Catalysed by glucose-1-phosphate thymidylyltransferase: RradSPS_0230.
2) dTDP-glucose <=> dTDP-4-oxo-6-deoxy-D-glucose. dTDP-glucose <=> dTDP-4-oxo-6-deoxy-D-glucose + H2O (R06513, EC 4.2.1.46). Catalysed by dTDP-glucose 4,6-dehydratase: RradSPS_0229, RradSPS_0461.
3) dTDP-4-oxo-6-deoxy-D-glucose <=> dTDP-4-dehydro-beta-L-rhamnose (R06514, EC 5.1.3.13). Catalysed by dTDP-4-dehydrorhamnose 3,5-epimerase: RradSPS_0231, RradSPS_2711.
4) dTDP-4-dehydro-beta-L-rhamnose <=> dTDP-L-rhamnose. dTDP-L-rhamnose + NADP+ <=> dTDP-4-dehydro-beta-L-rhamnose + NADPH + H+ (R02777, EC 1.1.1.133). Catalysed by dTDP-4-dehydrorhamnose reductase: RradSPS_0235.

## Valine/isoleucine biosynthesis, pyruvate => valine / 2-oxobutanoate => isoleucine (module M00019, partly present)
1) Pyruvate <=> (S)-2-Acetolactate. (S)-2-Acetolactate + CO2 <=> 2 Pyruvate (R00226, EC 2.2.1.6). Catalysed by acetolactate synthase I/II/III large subunit: RradSPS_0221.
2) (S)-2-Acetolactate <=> 3-Hydroxy-3-methyl-2-oxobutanoic acid (R05071, EC 1.1.1.86). Catalysed by ketol-acid reductoisomerase: RradSPS_0218.
3) 3-Hydroxy-3-methyl-2-oxobutanoic acid <=> (R)-2,3-Dihydroxy-3-methylbutanoate. (R)-2,3-Dihydroxy-3-methylbutanoate + NADP+ <=> 3-Hydroxy-3-methyl-2-oxobutanoic acid + NADPH + H+ (R04440, EC 1.1.1.86). Catalysed by ketol-acid reductoisomerase: RradSPS_0218.
  Alternative to steps 2-3: (S)-2-Acetolactate => (R)-2,3-Dihydroxy-3-methylbutanoate. (R)-2,3-Dihydroxy-3-methylbutanoate + NADP+ <=> (S)-2-Acetolactate + NADPH + H+ (R04439, EC 1.1.1.86). Catalysed by ketol-acid reductoisomerase: RradSPS_0218.
4) (R)-2,3-Dihydroxy-3-methylbutanoate <=> 3-Methyl-2-oxobutanoic acid. (R)-2,3-Dihydroxy-3-methylbutanoate <=> 3-Methyl-2-oxobutanoic acid + H2O (R04441, EC 4.2.1.9). Catalysed by dihydroxy-acid dehydratase: RradSPS_0720, RradSPS_1324.
5) 3-Methyl-2-oxobutanoic acid <=> L-Valine. L-Valine + 2-Oxoglutarate <=> 3-Methyl-2-oxobutanoic acid + L-Glutamate (R01214, EC 2.6.1.42). Catalysed by branched-chain amino acid aminotransferase: RradSPS_0217.
6) New starting compound: 2-Oxobutanoate <=> (S)-2-Aceto-2-hydroxybutanoate. Pyruvate + 2-Oxobutanoate <=> (S)-2-Aceto-2-hydroxybutanoate + CO2 (R08648, EC 2.2.1.6). Catalysed by acetolactate synthase I/II/III large subunit: RradSPS_0221.
7) (S)-2-Aceto-2-hydroxybutanoate <=> (R)-3-Hydroxy-3-methyl-2-oxopentanoate (R05069, EC 1.1.1.86). Catalysed by ketol-acid reductoisomerase: RradSPS_0218.
8) (R)-3-Hydroxy-3-methyl-2-oxopentanoate <=> (R)-2,3-Dihydroxy-3-methylpentanoate. (R)-2,3-Dihydroxy-3-methylpentanoate + NADP+ <=> (R)-3-Hydroxy-3-methyl-2-oxopentanoate + NADPH + H+ (R05068, EC 1.1.1.86). Catalysed by ketol-acid reductoisomerase: RradSPS_0218.
9) (R)-2,3-Dihydroxy-3-methylpentanoate <=> (S)-3-Methyl-2-oxopentanoic acid. (R)-2,3-Dihydroxy-3-methylpentanoate <=> (S)-3-Methyl-2-oxopentanoic acid + H2O (R05070, EC 4.2.1.9). Catalysed by dihydroxy-acid dehydratase: RradSPS_0720, RradSPS_1324.
10) (S)-3-Methyl-2-oxopentanoic acid <=> L-Isoleucine. L-Isoleucine + 2-Oxoglutarate <=> (S)-3-Methyl-2-oxopentanoic acid + L-Glutamate (R02199, EC 2.6.1.42). Catalysed by branched-chain amino acid aminotransferase: RradSPS_0217.

## Riboflavin biosynthesis, plants and bacteria, GTP => riboflavin/FMN/FAD (module M00125, partly present)
1) GTP <=> 2,5-Diamino-6-(5-phospho-D-ribosylamino)pyrimidin-4(3H)-one. GTP + 4 H2O <=> Formate + 2,5-Diamino-6-(5-phospho-D-ribosylamino)pyrimidin-4(3H)-one + 2 Orthophosphate (R00425, EC 3.5.4.25). Catalysed by 3,4-dihydroxy 2-butanone 4-phosphate synthase / GTP cyclohydrolase II: RradSPS_1372.
2) 2,5-Diamino-6-(5-phospho-D-ribosylamino)pyrimidin-4(3H)-one <=> 5-Amino-6-(5'-phosphoribosylamino)uracil. 2,5-Diamino-6-(5-phospho-D-ribosylamino)pyrimidin-4(3H)-one + H2O <=> 5-Amino-6-(5'-phosphoribosylamino)uracil + Ammonia (R03459, EC 3.5.4.26). Catalysed by diaminohydroxyphosphoribosylaminopyrimidine deaminase / 5-amino-6-(5-phosphoribosylamino)uracil reductase: RradSPS_1370.
3) 5-Amino-6-(5'-phosphoribosylamino)uracil <=> 5-Amino-6-(5'-phospho-D-ribitylamino)uracil. 5-Amino-6-(5'-phospho-D-ribitylamino)uracil + NADP+ <=> 5-Amino-6-(5'-phosphoribosylamino)uracil + NADPH + H+ (R03458, EC 1.1.1.193). Catalysed by diaminohydroxyphosphoribosylaminopyrimidine deaminase / 5-amino-6-(5-phosphoribosylamino)uracil reductase: RradSPS_1370.
4) 5-Amino-6-(5'-phospho-D-ribitylamino)uracil <=> 5-Amino-6-(1-D-ribitylamino)uracil. Reaction R07280. No gene is listed for this step.
5) New starting compound: D-Ribulose 5-phosphate <=> L-3,4-Dihydroxybutan-2-one 4-phosphate. D-Ribulose 5-phosphate <=> L-3,4-Dihydroxybutan-2-one 4-phosphate + Formate (R07281, EC 4.1.99.12). Catalysed by 3,4-dihydroxy 2-butanone 4-phosphate synthase / GTP cyclohydrolase II: RradSPS_1372.
6) 5-Amino-6-(1-D-ribitylamino)uracil + L-3,4-Dihydroxybutan-2-one 4-phosphate <=> 6,7-Dimethyl-8-(D-ribityl)lumazine. 5-Amino-6-(1-D-ribitylamino)uracil + L-3,4-Dihydroxybutan-2-one 4-phosphate <=> 6,7-Dimethyl-8-(D-ribityl)lumazine + 2 H2O + Orthophosphate (R04457, EC 2.5.1.78). Catalysed by 6,7-dimethyl-8-ribityllumazine synthase: RradSPS_1373.
7) 6,7-Dimethyl-8-(D-ribityl)lumazine <=> Riboflavin. 2 6,7-Dimethyl-8-(D-ribityl)lumazine <=> Riboflavin + 5-Amino-6-(1-D-ribitylamino)uracil (R00066, EC 2.5.1.9). Catalysed by riboflavin synthase: RradSPS_1371.
8) Riboflavin <=> FMN. ATP + Riboflavin <=> ADP + FMN (R00549, EC 2.7.1.26). Catalysed by riboflavin kinase / FMN adenylyltransferase: RradSPS_1421.
9) FMN <=> FAD. ATP + FMN <=> Diphosphate + FAD (R00161, EC 2.7.7.2). Catalysed by riboflavin kinase / FMN adenylyltransferase: RradSPS_1421.

## C5 isoprenoid biosynthesis, non-mevalonate pathway (module M00096, partly present)
1) D-Glyceraldehyde 3-phosphate + Pyruvate <=> 1-Deoxy-D-xylulose 5-phosphate. Reaction R05636. No gene is listed for this step.
2) 1-Deoxy-D-xylulose 5-phosphate <=> 2-C-Methyl-D-erythritol 4-phosphate. 2-C-Methyl-D-erythritol 4-phosphate + NADP+ <=> 1-Deoxy-D-xylulose 5-phosphate + NADPH + H+ (R05688, EC 1.1.1.267). Catalysed by 1-deoxy-D-xylulose-5-phosphate reductoisomerase: RradSPS_1410.
3) 2-C-Methyl-D-erythritol 4-phosphate <=> 4-(Cytidine 5'-diphospho)-2-C-methyl-D-erythritol. 2-C-Methyl-D-erythritol 4-phosphate + CTP <=> 4-(Cytidine 5'-diphospho)-2-C-methyl-D-erythritol + Diphosphate (R05633, EC 2.7.7.60). Catalysed by 2-C-methyl-D-erythritol 4-phosphate cytidylyltransferase: RradSPS_1963.
4) 4-(Cytidine 5'-diphospho)-2-C-methyl-D-erythritol <=> 2-Phospho-4-(cytidine 5'-diphospho)-2-C-methyl-D-erythritol. 4-(Cytidine 5'-diphospho)-2-C-methyl-D-erythritol + ATP <=> 2-Phospho-4-(cytidine 5'-diphospho)-2-C-methyl-D-erythritol + ADP (R05634, EC 2.7.1.148). Catalysed by 4-diphosphocytidyl-2-C-methyl-D-erythritol kinase: RradSPS_0785.
5) 2-Phospho-4-(cytidine 5'-diphospho)-2-C-methyl-D-erythritol <=> 2-C-Methyl-D-erythritol 2,4-cyclodiphosphate. 2-Phospho-4-(cytidine 5'-diphospho)-2-C-methyl-D-erythritol <=> 2-C-Methyl-D-erythritol 2,4-cyclodiphosphate + CMP (R05637, EC 4.6.1.12). Catalysed by 2-C-methyl-D-erythritol 2,4-cyclodiphosphate synthase: RradSPS_1962.
6) 2-C-Methyl-D-erythritol 2,4-cyclodiphosphate <=> 1-Hydroxy-2-methyl-2-butenyl 4-diphosphate. 2-C-Methyl-D-erythritol 2,4-cyclodiphosphate + 2 Reduced ferredoxin <=> 1-Hydroxy-2-methyl-2-butenyl 4-diphosphate + H2O + 2 Oxidized ferredoxin (R08689, EC 1.17.7.1). Catalysed by (E)-4-hydroxy-3-methylbut-2-enyl-diphosphate synthase: RradSPS_1412. Alternatively: 1-Hydroxy-2-methyl-2-butenyl 4-diphosphate + H2O + Oxidized flavodoxin <=> 2-C-Methyl-D-erythritol 2,4-cyclodiphosphate + Reduced flavodoxin (R10859, EC 1.17.7.3). Catalysed by (E)-4-hydroxy-3-methylbut-2-enyl-diphosphate synthase: RradSPS_1412.
7) 1-Hydroxy-2-methyl-2-butenyl 4-diphosphate <=> Isopentenyl diphosphate. 1-Hydroxy-2-methyl-2-butenyl 4-diphosphate + 2 Reduced ferredoxin + 2 H+ <=> Isopentenyl diphosphate + 2 Oxidized ferredoxin + H2O (R05884, EC 1.17.7.4). Catalysed by 4-hydroxy-3-methylbut-2-en-1-yl diphosphate reductase: RradSPS_2010.
8) Isopentenyl diphosphate <=> Dimethylallyl diphosphate. Reaction R01123. No gene is listed for this step.

## Siroheme biosynthesis, glutamyl-tRNA => siroheme (module M00846, partly present)
1) L-Glutamyl-tRNA(Glu) <=> (S)-4-Amino-5-oxopentanoate. L-Glutamyl-tRNA(Glu) + NADPH + H+ <=> (S)-4-Amino-5-oxopentanoate + tRNA(Glu) + NADP+ (R04109, EC 1.2.1.70). Catalysed by glutamyl-tRNA reductase: RradSPS_1757.
2) (S)-4-Amino-5-oxopentanoate <=> 5-Aminolevulinate. 5-Aminolevulinate <=> (S)-4-Amino-5-oxopentanoate (R02272, EC 5.4.3.8). Catalysed by glutamate-1-semialdehyde 2,1-aminomutase: RradSPS_1753.
3) 5-Aminolevulinate <=> Porphobilinogen. 2 5-Aminolevulinate <=> Porphobilinogen + 2 H2O (R00036, EC 4.2.1.24). Catalysed by porphobilinogen synthase: RradSPS_1754.
4) Porphobilinogen <=> Hydroxymethylbilane. 4 Porphobilinogen + H2O <=> Hydroxymethylbilane + 4 Ammonia (R00084, EC 2.5.1.61). Catalysed by hydroxymethylbilane synthase: RradSPS_1756.
5) Hydroxymethylbilane <=> Uroporphyrinogen III. Hydroxymethylbilane <=> Uroporphyrinogen III + H2O (R03165, EC 4.2.1.75). Catalysed by uroporphyrinogen III methyltransferase / synthase: RradSPS_1755.
6) Uroporphyrinogen III <=> Precorrin 2. 2 S-Adenosyl-L-methionine + Uroporphyrinogen III <=> 2 S-Adenosyl-L-homocysteine + Precorrin 2 (R03194, EC 2.1.1.107). Catalysed by uroporphyrinogen III methyltransferase / synthase: RradSPS_1755.
7) Precorrin 2 <=> Sirohydrochlorin. Precorrin 2 + NAD+ <=> Sirohydrochlorin + NADH + H+ (R03947, EC 1.3.1.76). Catalysed by precorrin-2 dehydrogenase: RradSPS_1758.
8) Sirohydrochlorin <=> Siroheme. Reaction R02864. No gene is listed for this step.

## Shikimate pathway, phosphoenolpyruvate + erythrose-4P => chorismate (module M00022, partly present)
1) Phosphoenolpyruvate + D-Erythrose 4-phosphate <=> 2-Dehydro-3-deoxy-D-arabino-heptonate 7-phosphate. Phosphoenolpyruvate + D-Erythrose 4-phosphate + H2O <=> 2-Dehydro-3-deoxy-D-arabino-heptonate 7-phosphate + Orthophosphate (R01826, EC 2.5.1.54). Catalysed by 3-deoxy-7-phosphoheptulonate synthase: RradSPS_0870.
2) 2-Dehydro-3-deoxy-D-arabino-heptonate 7-phosphate <=> 3-Dehydroquinate. 2-Dehydro-3-deoxy-D-arabino-heptonate 7-phosphate <=> 3-Dehydroquinate + Orthophosphate (R03083, EC 4.2.3.4). Catalysed by 3-dehydroquinate synthase: RradSPS_1466.
3) 3-Dehydroquinate <=> 3-Dehydroshikimate. 3-Dehydroquinate <=> 3-Dehydroshikimate + H2O (R03084, EC 4.2.1.10). Catalysed by 3-dehydroquinate dehydratase II: RradSPS_1465.
4) 3-Dehydroshikimate <=> Shikimate. Shikimate + NADP+ <=> 3-Dehydroshikimate + NADPH + H+ (R02413, EC 1.1.1.25). Catalysed by shikimate dehydrogenase: RradSPS_1075.
5) Shikimate <=> Shikimate 3-phosphate. Reaction R02412. No gene is listed for this step.
6) Shikimate 3-phosphate <=> 5-O-(1-Carboxyvinyl)-3-phosphoshikimate. Phosphoenolpyruvate + Shikimate 3-phosphate <=> Orthophosphate + 5-O-(1-Carboxyvinyl)-3-phosphoshikimate (R03460, EC 2.5.1.19). Catalysed by 3-phosphoshikimate 1-carboxyvinyltransferase: RradSPS_1447.
7) 5-O-(1-Carboxyvinyl)-3-phosphoshikimate <=> Chorismate. 5-O-(1-Carboxyvinyl)-3-phosphoshikimate <=> Chorismate + Orthophosphate (R01714, EC 4.2.3.5). Catalysed by chorismate synthase: RradSPS_1468.
